Pathway: Porphyrin metabolism - Francisella tularensis subsp. mediasiatica FSC147
KEGG pathway ftm00860
Organism: Francisella tularensis subsp. mediasiatica FSC147 (Prokaryotes > Bacteria > other Gammaproteobacteria > Francisella)
Projected from a reference pathway through KEGG orthologs, so not all of it need apply to this organism.
Class: Metabolism > Metabolism of cofactors and vitamins

[Heme biosynthesis, plants and bacteria, glutamate => heme (module M00121, partly present)]
Step 1: L-Glutamate => L-Glutamyl-tRNA(Glu). tRNA(Glu) + L-Glutamate + ATP <=> L-Glutamyl-tRNA(Glu) + Diphosphate + AMP (R05578, EC 6.1.1.17). Catalysed by glutamyl-tRNA synthetase: gltX (FTM_1545).
Step 2: L-Glutamyl-tRNA(Glu) => (S)-4-Amino-5-oxopentanoate. L-Glutamyl-tRNA(Glu) + NADPH + H+ <=> (S)-4-Amino-5-oxopentanoate + tRNA(Glu) + NADP+ (R04109, EC 1.2.1.70). Catalysed by glutamyl-tRNA reductase: hemA (FTM_0231).
Step 3: (S)-4-Amino-5-oxopentanoate => 5-Aminolevulinate. 5-Aminolevulinate <=> (S)-4-Amino-5-oxopentanoate (R02272, EC 5.4.3.8). Catalysed by glutamate-1-semialdehyde 2,1-aminomutase: hemL (FTM_0885).
Step 4: 5-Aminolevulinate => Porphobilinogen. 2 5-Aminolevulinate <=> Porphobilinogen + 2 H2O (R00036, EC 4.2.1.24). Catalysed by porphobilinogen synthase: hemB (FTM_1441).
Step 5: Porphobilinogen => Hydroxymethylbilane. 4 Porphobilinogen + H2O <=> Hydroxymethylbilane + 4 Ammonia (R00084, EC 2.5.1.61). Catalysed by hydroxymethylbilane synthase: hemC (FTM_1581).
Step 6: Hydroxymethylbilane => Uroporphyrinogen III. Hydroxymethylbilane <=> Uroporphyrinogen III + H2O (R03165, EC 4.2.1.75). Catalysed by uroporphyrinogen-III synthase: FTM_0613.
Step 7: Uroporphyrinogen III => Coproporphyrinogen III. Uroporphyrinogen III <=> Coproporphyrinogen III + 4 CO2 (R03197, EC 4.1.1.37). Catalysed by uroporphyrinogen decarboxylase: hemE (FTM_0110).
Step 8: Coproporphyrinogen III => Protoporphyrinogen IX. Coproporphyrinogen III + Oxygen <=> Protoporphyrinogen IX + 2 CO2 + 2 H2O (R03220, EC 1.3.3.3). Catalysed by coproporphyrinogen III oxidase: hemF (FTM_0889).
Step 9: Protoporphyrinogen IX => Protoporphyrin. Reaction R03222 or R09489 or R12605. No gene is listed for this step.
Step 10: Protoporphyrin => Heme. Protoporphyrin + Fe2+ <=> Heme + 2 H+ (R00310, EC 4.98.1.1). Catalysed by protoporphyrin/coproporphyrin ferrochelatase: hemH (FTM_1306).

[Further reactions]
- Coproporphyrin III => Fe-coproporphyrin III. Fe-coproporphyrin III + 2 H+ <=> Coproporphyrin III + Fe2+ (R11329, EC 4.99.1.9). Catalysed by protoporphyrin/coproporphyrin ferrochelatase: hemH.
- Uroporphyrinogen I => Coproporphyrinogen I. Uroporphyrinogen I <=> Coproporphyrinogen I + 4 CO2 (R04972, EC 4.1.1.37). Catalysed by uroporphyrinogen decarboxylase: hemE.
- Fe2+ => Fe3+. Oxygen + 4 Fe2+ + 4 H+ <=> 4 Fe3+ + 2 H2O (R00078, EC 1.16.3.1). Catalysed by bacterioferritin: bfr (FTM_1475).
- Heme => Heme O. Heme + H2O + trans,trans-Farnesyl diphosphate <=> Heme O + Diphosphate (R07411, EC 2.5.1.141). Catalysed by heme o synthase: cyoE (FTM_1567).
